A KEGG organism pathway
Organism: Methylomonas denitrificans (Prokaryotes > Bacteria > other Gammaproteobacteria > Methylomonas) (part 5 of 7)
Derived from the reference map by orthology, which does not show that the pathway is active here.

Reaction sequence 76 (genes listed for only part of it):
Step 3: From the substrate of step 1: AMP <=> Adenosine. AMP + H2O <=> Adenosine + Orthophosphate (R00183, EC 3.1.3.5). Catalysed by 5'-nucleotidase: JT25_003580, JT25_016015; 5'/3'-nucleotidase: JT25_014865.
Step 4: Adenosine <=> Inosine. Adenosine + H2O <=> Inosine + Ammonia (R01560, EC 3.5.4.4). Catalysed by adenosine deaminase: JT25_017750; purine-nucleoside/S-methyl-5'-thioadenosine phosphorylase / adenosine deaminase: JT25_009270.
Step 5: Inosine <=> Hypoxanthine. Inosine + Orthophosphate <=> Hypoxanthine + alpha-D-Ribose 1-phosphate (R01863, EC 2.4.2.1). Catalysed by purine-nucleoside/S-methyl-5'-thioadenosine phosphorylase / adenosine deaminase: JT25_009270; purine/pyrimidine-nucleoside phosphorylase: JT25_017995.
Step 6: Hypoxanthine <=> Xanthine. Reaction R01768 or R01769. No gene is listed for this step.
Step 7: Xanthine <=> Urate. Reaction R02103 or R02107. No gene is listed for this step.

Reaction sequence 77 (genes listed for only part of it):
Step 1: D-Glyceraldehyde 3-phosphate <=> (5-Formylfuran-3-yl)methyl phosphate. (5-Formylfuran-3-yl)methyl phosphate + Orthophosphate + 2 H2O <=> 2 D-Glyceraldehyde 3-phosphate (R10935, EC 4.2.3.153). Catalysed by (5-formylfuran-3-yl)methyl phosphate synthase: JT25_017785.
Step 2: (5-Formylfuran-3-yl)methyl phosphate <=> [5-(Aminomethyl)furan-3-yl]methyl phosphate. Reaction R11038. No gene is listed for this step.
Step 3: [5-(Aminomethyl)furan-3-yl]methyl phosphate <=> [5-(Aminomethyl)furan-3-yl]methyl diphosphate. [5-(Aminomethyl)furan-3-yl]methyl phosphate + ATP <=> [5-(Aminomethyl)furan-3-yl]methyl diphosphate + ADP (R11039, EC 2.7.4.31). Catalysed by 5-(aminomethyl)-3-furanmethanol phosphate kinase: JT25_019375.
Step 4: New starting compound: L-Tyrosine <=> Tyramine. Reaction R00736. No gene is listed for this step.
Step 5: Tyramine <=> gamma-Glutamyltyramine. ATP + Tyramine + L-Glutamate <=> ADP + Orthophosphate + gamma-Glutamyltyramine (R10902, EC 6.3.4.24). Catalysed by tyramine---L-glutamate ligase: JT25_019360.
Step 6: [5-(Aminomethyl)furan-3-yl]methyl diphosphate + gamma-Glutamyltyramine <=> (4-{4-[2-(gamma-L-Glutamylamino)ethyl]phenoxymethyl}furan-2-yl)methanamine. [5-(Aminomethyl)furan-3-yl]methyl diphosphate + gamma-Glutamyltyramine <=> (4-{4-[2-(gamma-L-Glutamylamino)ethyl]phenoxymethyl}furan-2-yl)methanamine + Diphosphate (R11040, EC 2.5.1.131). Catalysed by (4-(4-[2-(gamma-L-glutamylamino)ethyl]phenoxymethyl)furan-2-yl)methanamine synthase: JT25_019365.

Reaction sequence 78 (genes listed for only part of it):
Step 1: D-Glucose 1-phosphate <=> CDP-glucose. CTP + D-Glucose 1-phosphate <=> Diphosphate + CDP-glucose (R00956, EC 2.7.7.33). Catalysed by glucose-1-phosphate cytidylyltransferase: JT25_001100.
Step 2: CDP-glucose <=> CDP-4-dehydro-6-deoxy-D-glucose. CDP-glucose <=> CDP-4-dehydro-6-deoxy-D-glucose + H2O (R02426, EC 4.2.1.45). Catalysed by CDP-glucose 4,6-dehydratase: JT25_001095.
Step 3: CDP-4-dehydro-6-deoxy-D-glucose <=> CDP-4-dehydro-3,6-dideoxy-D-glucose. CDP-4-dehydro-3,6-dideoxy-D-glucose + NAD+ + H2O <=> CDP-4-dehydro-6-deoxy-D-glucose + NADH + H+ (R03391, EC 1.17.1.1). Catalysed by CDP-4-dehydro-6-deoxyglucose reductase, E1: JT25_001090. Alternatively: CDP-4-dehydro-3,6-dideoxy-D-glucose + NADP+ + H2O <=> CDP-4-dehydro-6-deoxy-D-glucose + NADPH + H+ (R03392, EC 1.17.1.1). Catalysed by CDP-4-dehydro-6-deoxyglucose reductase, E1: JT25_001090.
Step 4: CDP-4-dehydro-3,6-dideoxy-D-glucose <=> CDP-abequose. Reaction R08711. No gene is listed for this step.

Reaction sequence 79:
Step 1: Chorismate <=> Prephenate (R01715, EC 5.4.99.5). Catalysed by chorismate mutase / prephenate dehydratase: JT25_021215.
Step 2: Prephenate <=> 3-(4-Hydroxyphenyl)pyruvate. Prephenate + NAD+ <=> 3-(4-Hydroxyphenyl)pyruvate + CO2 + NADH + H+ (R01728, EC 1.3.1.12). Catalysed by prephenate dehydrogenase: JT25_021225.
Step 3: 3-(4-Hydroxyphenyl)pyruvate <=> L-Tyrosine. L-Tyrosine + 2-Oxoglutarate <=> 3-(4-Hydroxyphenyl)pyruvate + L-Glutamate (R00734, EC 2.6.1.1, 2.6.1.9). Catalysed by aspartate aminotransferase: JT25_022170; histidinol-phosphate aminotransferase: JT25_007290, JT25_021220.

Reaction sequence 80 (genes listed for only part of it):
Step 1: L-Methionine <=> S-Adenosyl-L-methionine. Reaction R00177 (JT25_013015), as in step 1 of reaction sequence 60.
Step 2: S-Adenosyl-L-methionine <=> S-Adenosyl-L-homocysteine. S-Adenosyl-L-methionine + DNA cytosine <=> S-Adenosyl-L-homocysteine + 5-Methylcytosine in DNA (R04858, EC 2.1.1.37). Catalysed by DNA (cytosine-5)-methyltransferase 1: JT25_010565.
Step 3: S-Adenosyl-L-homocysteine <=> L-Homocysteine. S-Adenosyl-L-homocysteine + H2O <=> Adenosine + L-Homocysteine (R00192, EC 3.13.2.1). Catalysed by adenosylhomocysteinase: JT25_013020.
Step 4: L-Serine + L-Homocysteine <=> L-Cystathionine. Reaction R01290. No gene is listed for this step.

Reaction sequence 81 (genes listed for only part of it):
Step 1: GMP <=> Guanosine. GMP + H2O <=> Guanosine + Orthophosphate (R01227, EC 3.1.3.5, 3.1.3.-). Catalysed by 5'-nucleotidase: JT25_003580, JT25_016015; 5'/3'-nucleotidase: JT25_014865; GMP/IMP 5'-nucleotidase: JT25_011720.
Step 2: Guanosine <=> Guanine. Guanosine + Orthophosphate <=> Guanine + alpha-D-Ribose 1-phosphate (R02147, EC 2.4.2.1). Catalysed by purine-nucleoside/S-methyl-5'-thioadenosine phosphorylase / adenosine deaminase: JT25_009270; purine/pyrimidine-nucleoside phosphorylase: JT25_017995.
Step 3: Guanine <=> Xanthine. Guanine + H2O <=> Xanthine + Ammonia (R01676, EC 3.5.4.3). Catalysed by guanine deaminase: JT25_005860.
Step 4: Xanthine <=> Urate. Reaction R02103 or R02107. No gene is listed for this step.

Reaction sequence 82 (genes listed for only part of it):
Step 1: 5-(2-Hydroxyethyl)-4-methylthiazole <=> 4-Methyl-5-(2-phosphooxyethyl)thiazole. Reaction R04448. No gene is listed for this step.
Step 2: New starting compound: 4-Amino-5-hydroxymethyl-2-methylpyrimidine <=> 4-Amino-2-methyl-5-(phosphooxymethyl)pyrimidine. ATP + 4-Amino-5-hydroxymethyl-2-methylpyrimidine <=> ADP + 4-Amino-2-methyl-5-(phosphooxymethyl)pyrimidine (R03471, EC 2.7.1.49). Catalysed by hydroxymethylpyrimidine/phosphomethylpyrimidine kinase: JT25_017535.
Step 3: 4-Amino-2-methyl-5-(phosphooxymethyl)pyrimidine <=> 4-Amino-5-hydroxymethyl-2-methylpyrimidine diphosphate. Reaction R04509 (JT25_017535), as in step 7 of reaction sequence 73.
Step 4: 4-Amino-5-hydroxymethyl-2-methylpyrimidine diphosphate + 4-Methyl-5-(2-phosphooxyethyl)thiazole <=> Thiamin monophosphate. 4-Amino-5-hydroxymethyl-2-methylpyrimidine diphosphate + 4-Methyl-5-(2-phosphooxyethyl)thiazole <=> Diphosphate + Thiamin monophosphate (R03223, EC 2.5.1.3). Catalysed by thiamine-phosphate pyrophosphorylase: JT25_017530.

Reaction sequence 83 (genes listed for only part of it):
Step 1: Dimethylallyl diphosphate + Isopentenyl diphosphate <=> Geranyl diphosphate. Dimethylallyl diphosphate + Isopentenyl diphosphate <=> Diphosphate + Geranyl diphosphate (R01658, EC 2.5.1.1). Catalysed by farnesyl diphosphate synthase: JT25_015500.
Step 2: Geranyl diphosphate + Isopentenyl diphosphate <=> trans,trans-Farnesyl diphosphate. Geranyl diphosphate + Isopentenyl diphosphate <=> Diphosphate + trans,trans-Farnesyl diphosphate (R02003, EC 2.5.1.10). Catalysed by farnesyl diphosphate synthase: JT25_015500.
Step 3: trans,trans-Farnesyl diphosphate + Isopentenyl diphosphate <=> Geranylgeranyl diphosphate. Reaction R02061. No gene is listed for this step.

Reaction sequence 84 (genes listed for only part of it):
Step 1: Triacylglycerol <=> 1,2-Diacyl-sn-glycerol. Triacylglycerol + H2O <=> 1,2-Diacyl-sn-glycerol + Fatty acid (R02250, EC 3.1.1.3). Catalysed by triacylglycerol lipase: JT25_016510.
Step 2: 1,2-Diacyl-sn-glycerol <=> 1-Acylglycerol. 1,2-Diacyl-sn-glycerol + H2O <=> 1-Acylglycerol + Fatty acid (R02687, EC 3.1.1.3). Catalysed by triacylglycerol lipase: JT25_016510.
Step 3: 1-Acylglycerol <=> Glycerol. Reaction R01351. No gene is listed for this step.

Reaction sequence 85:
Step 1: Starch <=> D-Glucose 1-phosphate. Starch + Orthophosphate <=> Amylose + D-Glucose 1-phosphate (R02111, EC 2.4.1.1). Catalysed by glycogen phosphorylase: JT25_000830; 4-alpha-glucanotransferase: JT25_014325.
Step 2: D-Glucose 1-phosphate <=> D-Glucose 6-phosphate (R08639, EC 5.4.2.2). Catalysed by phosphoglucomutase: JT25_012065; phosphomannomutase / phosphoglucomutase: JT25_013415.

Reaction sequence 86 (genes listed for only part of it):
Step 1: UDP-N-acetyl-alpha-D-glucosamine <=> UDP-2-acetamido-2,6-dideoxy-beta-L-arabino-hexos-4-ulose. UDP-N-acetyl-alpha-D-glucosamine <=> UDP-2-acetamido-2,6-dideoxy-beta-L-arabino-hexos-4-ulose + H2O (R09697, EC 4.2.1.115). Catalysed by UDP-N-acetylglucosamine 4,6-dehydratase: JT25_001215.
Step 2: UDP-2-acetamido-2,6-dideoxy-beta-L-arabino-hexos-4-ulose <=> UDP-2-acetamido-2,6-dideoxy-beta-L-lyxo-4-hexulose. Reaction R12553. No gene is listed for this step.
Step 3: UDP-2-acetamido-2,6-dideoxy-beta-L-lyxo-4-hexulose <=> UDP-2-acetamido-2,6-dideoxy-beta-L-talose. Reaction R12552. No gene is listed for this step.
Step 4: UDP-2-acetamido-2,6-dideoxy-beta-L-talose <=> UDP-N-acetyl-beta-L-fucosamine (R10676, EC 5.1.3.28). Catalysed by UDP-N-acetyl-L-fucosamine synthase: JT25_001210.

Reaction sequence 87 (genes listed for only part of it):
Step 1: Sedoheptulose 7-phosphate <=> D-glycero-alpha-D-manno-Heptose 7-phosphate (R09769, EC 5.3.1.28). Catalysed by D-sedoheptulose 7-phosphate isomerase: JT25_010430, JT25_014895.
Step 2: D-glycero-alpha-D-manno-Heptose 7-phosphate <=> D-glycero-alpha-D-manno-Heptose 1,7-bisphosphate. Reaction R09770. No gene is listed for this step.
Step 3: D-glycero-alpha-D-manno-Heptose 1,7-bisphosphate <=> D-glycero-alpha-D-manno-Heptose 1-phosphate. D-glycero-alpha-D-manno-Heptose 1,7-bisphosphate + H2O <=> D-glycero-alpha-D-manno-Heptose 1-phosphate + Orthophosphate (R09771, EC 3.1.3.83). Catalysed by D-glycero-D-manno-heptose 1,7-bisphosphate phosphatase: JT25_010130.
Step 4: D-glycero-alpha-D-manno-Heptose 1-phosphate <=> GDP-D-glycero-alpha-D-manno-heptose. Reaction R09772. No gene is listed for this step.

Reaction sequence 88 (genes listed for only part of it):
Step 1: UDP-N-acetyl-alpha-D-glucosamine <=> UDP-N-acetyl-2-amino-2-deoxy-D-glucuronate. UDP-N-acetyl-alpha-D-glucosamine + 2 NAD+ + H2O <=> UDP-N-acetyl-2-amino-2-deoxy-D-glucuronate + 2 NADH + 2 H+ (R00421, EC 1.1.1.136). Catalysed by UDP-N-acetyl-D-glucosamine/UDP-N-acetyl-D-galactosamine dehydrogenase: JT25_017410.
Step 2: UDP-N-acetyl-2-amino-2-deoxy-D-glucuronate <=> UDP-N-acetyl-D-galactosaminuronic acid. Reaction R08706. No gene is listed for this step.
Step 3: From the substrate of step 1: UDP-N-acetyl-alpha-D-glucosamine <=> UDP-N-acetyl-D-galactosamine. Reaction R00418. No gene is listed for this step.
Step 4: UDP-N-acetyl-D-galactosamine <=> UDP-N-acetyl-D-galactosaminuronic acid. UDP-N-acetyl-D-galactosamine + 2 NAD+ + H2O <=> UDP-N-acetyl-D-galactosaminuronic acid + 2 NADH + 2 H+ (R06894, EC 1.1.1.-). Catalysed by UDP-N-acetyl-D-glucosamine/UDP-N-acetyl-D-galactosamine dehydrogenase: JT25_017410.

Further reactions:
  Propanoyl-CoA <=> L-erythro-3-Methylmalyl-CoA. Propanoyl-CoA + Glyoxylate <=> L-erythro-3-Methylmalyl-CoA (R00934, EC 4.1.3.24). Catalysed by malyl-CoA/(S)-citramalyl-CoA lyase: JT25_000155.
  (3S)-Citramalyl-CoA <=> Acetyl-CoA + Pyruvate (R00237, EC 4.1.3.25). Catalysed by malyl-CoA/(S)-citramalyl-CoA lyase: JT25_000155.
  trans,trans-Farnesyl diphosphate <=> Presqualene diphosphate. 2 trans,trans-Farnesyl diphosphate <=> Diphosphate + Presqualene diphosphate (R00702, EC 2.5.1.96). Catalysed by 4,4'-diapophytoene synthase: JT25_015470.
  2-Oxoglutarate + Acetyl-CoA <=> (R)-2-Hydroxybutane-1,2,4-tricarboxylate. Acetyl-CoA + H2O + 2-Oxoglutarate <=> (R)-2-Hydroxybutane-1,2,4-tricarboxylate + CoA (R00271, EC 2.3.3.14). Catalysed by homocitrate synthase NifV: JT25_013605.
  2-Oxoglutarate <=> L-Glutamate. L-Glutamate + NADP+ + H2O <=> 2-Oxoglutarate + Ammonia + NADPH + H+ (R00248, EC 1.4.1.13). Catalysed by glutamate synthase (NADPH) large chain: JT25_019950.
  trans-Anhydromevalonate 5-phosphate <=> Isopentenyl phosphate. trans-Anhydromevalonate 5-phosphate <=> Isopentenyl phosphate + CO2 (R12895, EC 4.1.1.126). Catalysed by flavin prenyltransferase: JT25_012925.
  5-Oxopentanoate <=> Glutarate. 5-Oxopentanoate + NAD+ + H2O <=> Glutarate + NADH + H+ (R02401, EC 1.2.1.20). Catalysed by succinate-semialdehyde dehydrogenase / glutarate-semialdehyde dehydrogenase: JT25_004495.
  L-2-Aminoadipate <=> 2-Oxoadipate. L-2-Aminoadipate + 2-Oxoglutarate <=> 2-Oxoadipate + L-Glutamate (R01939, EC 2.6.1.39). Catalysed by 2-aminoadipate transaminase: JT25_010885.
  Uridine <=> alpha-D-Ribose 1-phosphate. Uridine + Orthophosphate <=> Uracil + alpha-D-Ribose 1-phosphate (R01876, EC 2.4.2.2). Catalysed by purine/pyrimidine-nucleoside phosphorylase: JT25_017995.
  Demethylmenaquinol <=> Menaquinol. Demethylmenaquinol + S-Adenosyl-L-methionine <=> Menaquinol + S-Adenosyl-L-homocysteine (R09736, EC 2.1.1.163). Catalysed by demethylmenaquinone methyltransferase / 2-methoxy-6-polyprenyl-1,4-benzoquinol methylase: ubiE.
  trans-Cinnamate <=> cis-3-(3-Carboxyethenyl)-3,5-cyclohexadiene-1,2-diol. trans-Cinnamate + Oxygen + NADH + H+ <=> cis-3-(3-Carboxyethenyl)-3,5-cyclohexadiene-1,2-diol + NAD+ (R06783, EC 1.14.12.19). Catalysed by 3-phenylpropionate/trans-cinnamate dioxygenase ferredoxin component: JT25_017480.
  Coproporphyrin III <=> Fe-coproporphyrin III. Fe-coproporphyrin III + 2 H+ <=> Coproporphyrin III + Fe2+ (R11329, EC 4.99.1.9). Catalysed by protoporphyrin/coproporphyrin ferrochelatase: hemH.
  (Z)-But-2-ene-1,2,3-tricarboxylate <=> (2S,3R)-3-Hydroxybutane-1,2,3-tricarboxylate. (2S,3R)-3-Hydroxybutane-1,2,3-tricarboxylate <=> (Z)-But-2-ene-1,2,3-tricarboxylate + H2O (R04425, EC 4.2.1.99). Catalysed by aconitate hydratase 2 / 2-methylisocitrate dehydratase: JT25_020425; aconitate hydratase A / 2-methylisocitrate dehydratase: JT25_019240.
  L-Leucine <=> 4-Methyl-2-oxopentanoate. L-Leucine + 2-Oxoglutarate <=> 4-Methyl-2-oxopentanoate + L-Glutamate (R01090, EC 2.6.1.42). Catalysed by branched-chain amino acid aminotransferase: JT25_006185.
  4-Methyl-2-oxopentanoate + Thiamin diphosphate <=> 3-Methyl-1-hydroxybutyl-ThPP + CO2 (R07601, EC 1.2.4.4). Catalysed by 2-oxoisovalerate dehydrogenase E1 component: JT25_006870.
  3-Methyl-1-hydroxybutyl-ThPP + Enzyme N6-(lipoyl)lysine <=> [Dihydrolipoyllysine-residue (2-methylpropanoyl)transferase] S-(3-methylbutanoyl)dihydrolipoyllysine + Thiamin diphosphate (R07602, EC 1.2.4.4). Catalysed by 2-oxoisovalerate dehydrogenase E1 component: JT25_006870.
  Oxaloacetate <=> L-Aspartate. L-Aspartate + 2-Oxoglutarate <=> Oxaloacetate + L-Glutamate (R00355, EC 2.6.1.1). Catalysed by aspartate aminotransferase: JT25_022170.
  CO2 <=> Formylmethanofuran. Formylmethanofuran + 2 Oxidized ferredoxin + H2O <=> Methanofuran + 2 Reduced ferredoxin + CO2 + 2 H+ (R03015, EC 1.2.7.12). Catalysed by formylmethanofuran dehydrogenase subunit A: JT25_013500; formylmethanofuran dehydrogenase subunit B: JT25_013505; formylmethanofuran dehydrogenase subunit C: JT25_013490.
  Formylmethanofuran <=> 5-Formyl-5,6,7,8-tetrahydromethanopterin. Formylmethanofuran + 5,6,7,8-Tetrahydromethanopterin <=> Methanofuran + 5-Formyl-5,6,7,8-tetrahydromethanopterin (R03390, EC 2.3.1.101). Catalysed by formylmethanofuran--tetrahydromethanopterin N-formyltransferase: JT25_013495.
  5-Formyl-5,6,7,8-tetrahydromethanopterin <=> 5,10-Methenyltetrahydromethanopterin. 5,10-Methenyltetrahydromethanopterin + H2O <=> 5-Formyl-5,6,7,8-tetrahydromethanopterin + H+ (R03464, EC 3.5.4.27). Catalysed by methenyltetrahydromethanopterin cyclohydrolase: JT25_019335.
  Anthraniloyl-CoA <=> 2-Methylquinolin-4-ol. Anthraniloyl-CoA + 2 Malonyl-CoA <=> 2-Methylquinolin-4-ol + 3 CO2 + 3 CoA (R12049, EC 2.3.1.-). Catalysed by acyl carrier protein: JT25_006045, JT25_015385, JT25_021900.
  Indoleglycerol phosphate <=> Indole. Indoleglycerol phosphate <=> Indole + D-Glyceraldehyde 3-phosphate (R02340, EC 4.2.1.20). Catalysed by tryptophan synthase alpha chain: JT25_020715; tryptophan synthase beta chain: JT25_020710.
  Nitrogen <=> Ammonia. 16 ATP + Nitrogen + 8 Reduced ferredoxin + 8 H+ + 16 H2O <=> 16 Orthophosphate + 16 ADP + 8 Oxidized ferredoxin + 2 Ammonia + Hydrogen (R05185, EC 1.18.6.1). Catalysed by nitrogenase molybdenum-iron protein alpha chain: JT25_006255; nitrogenase iron protein NifH: nifH (JT25_006250); nitrogenase molybdenum-iron protein beta chain: JT25_006260.
  Ammonia <=> Hydroxylamine. Ammonia + Oxygen + Ubiquinol <=> Hydroxylamine + H2O + Ubiquinone (R00148, EC 1.14.99.39). Catalysed by methane/ammonia monooxygenase subunit B: JT25_004540, JT25_012450; methane/ammonia monooxygenase subunit C: JT25_004535, JT25_012440.
  Nitric oxide <=> Nitrous oxide. 2 Nitric oxide + 2 Ferrocytochrome c + 2 H+ <=> Nitrous oxide + 2 Ferricytochrome c + H2O (R00294, EC 1.7.2.5). Catalysed by nitric oxide reductase subunit B: JT25_019420.
  Acetate <=> Acetyl-CoA. ATP + Acetate + CoA <=> AMP + Diphosphate + Acetyl-CoA (R00235, EC 6.2.1.1). Catalysed by acetyl-CoA synthetase: JT25_022425.
  L-Gulonate <=> L-Gulono-1,4-lactone. L-Gulono-1,4-lactone + H2O <=> L-Gulonate (R02933, EC 3.1.1.17). Catalysed by gluconolactonase: JT25_022515.
  Thiamin monophosphate <=> Thiamine. Thiamin monophosphate + H2O <=> Thiamine + Orthophosphate (R02135, EC 3.1.3.1, 3.1.3.100). Catalysed by alkaline phosphatase: JT25_003590, JT25_016030; ribosome biogenesis GTPase / thiamine phosphate phosphatase: JT25_006865.
  Starch <=> Maltodextrin. Starch + n H2O <=> (n+1) Maltodextrin (R11261, EC 3.2.1.68). Catalysed by isoamylase: JT25_005740.
  L-Threonine <=> 2-Oxobutanoate. L-Threonine <=> 2-Oxobutanoate + Ammonia (R00996, EC 4.3.1.19). Catalysed by threonine dehydratase: JT25_018735.
  S-Adenosyl-L-homocysteine <=> S-Ribosyl-L-homocysteine. S-Adenosyl-L-homocysteine + H2O <=> S-Ribosyl-L-homocysteine + Adenine (R00194, EC 3.2.2.9). Catalysed by adenosylhomocysteine nucleosidase: JT25_015460.
  7,8-Dihydroneopterin 3'-triphosphate <=> 6-Pyruvoyltetrahydropterin. 7,8-Dihydroneopterin 3'-triphosphate <=> 6-Pyruvoyltetrahydropterin + Triphosphate (R04286, EC 4.2.3.12). Catalysed by 6-pyruvoyltetrahydropterin/6-carboxytetrahydropterin synthase: JT25_000475, JT25_015580.
  Ammonia <=> L-Glutamine. ATP + L-Glutamate + Ammonia <=> ADP + Orthophosphate + L-Glutamine (R00253, EC 6.3.1.2). Catalysed by glutamine synthetase: glnA (JT25_002015).
  (2R)-3-Sulfolactate <=> 3-Sulfopyruvate. (2R)-3-Sulfolactate + NAD+ <=> 3-Sulfopyruvate + NADH + H+ (R07136, EC 1.1.1.37). Catalysed by malate dehydrogenase: JT25_018055.
  O-Phospho-L-homoserine <=> L-Threonine. O-Phospho-L-homoserine + H2O <=> L-Threonine + Orthophosphate (R01466, EC 4.2.3.1). Catalysed by threonine synthase: JT25_021135.
  N-Succinyl-L-glutamate <=> L-Glutamate. N-Succinyl-L-glutamate + H2O <=> L-Glutamate + Succinate (R00411, EC 3.5.1.96). Catalysed by succinylglutamate desuccinylase: JT25_001505.
  L-Serine <=> Pyruvate. L-Serine <=> Pyruvate + Ammonia (R00220, EC 4.3.1.17, 4.3.1.19). Catalysed by L-serine dehydratase: JT25_002025; threonine dehydratase: JT25_018735.
  8-Amino-7-(carboxyamino)nonanoate <=> Dethiobiotin. 8-Amino-7-(carboxyamino)nonanoate + ATP <=> Dethiobiotin + ADP + Orthophosphate (R12934, EC 6.3.3.3). Catalysed by dethiobiotin synthetase: JT25_000385.
  1D-myo-Inositol 3-phosphate <=> myo-Inositol. 1D-myo-Inositol 3-phosphate + H2O <=> myo-Inositol + Orthophosphate (R01187, EC 3.1.3.25). Catalysed by myo-inositol-1(or 4)-monophosphatase: JT25_001980, JT25_003480, JT25_014380.
  L-Arginine <=> Agmatine. L-Arginine <=> Agmatine + CO2 (R00566, EC 4.1.1.19). Catalysed by arginine decarboxylase: JT25_009735.
  N-Acetylputrescine <=> N4-Acetylaminobutanal. N-Acetylputrescine + H2O + Oxygen <=> N4-Acetylaminobutanal + Ammonia + Hydrogen peroxide (R04025, EC 1.4.3.4). Catalysed by monoamine oxidase: JT25_002500, JT25_019805.
  1-Acyl-sn-glycerol 3-phosphate <=> Phosphatidate. Phosphatidate + CoA <=> 1-Acyl-sn-glycerol 3-phosphate + Acyl-CoA (R02241, EC 2.3.1.51). Catalysed by 1-acyl-sn-glycerol-3-phosphate acyltransferase: JT25_010135.
  Prephenate <=> Phenylpyruvate. Prephenate <=> Phenylpyruvate + H2O + CO2 (R01373, EC 4.2.1.51). Catalysed by chorismate mutase / prephenate dehydratase: JT25_021215.
  Phenylpyruvate <=> L-Phenylalanine. L-Phenylalanine + 2-Oxoglutarate <=> Phenylpyruvate + L-Glutamate (R00694, EC 2.6.1.1, 2.6.1.9). Catalysed by aspartate aminotransferase: JT25_022170; histidinol-phosphate aminotransferase: JT25_007290, JT25_021220.
  Succinate semialdehyde <=> Succinate. Succinate semialdehyde + NAD+ + H2O <=> Succinate + NADH + H+ (R00713, EC 1.2.1.16). Catalysed by succinate-semialdehyde dehydrogenase / glutarate-semialdehyde dehydrogenase: JT25_004495.
  Succinate semialdehyde <=> Succinate. Succinate semialdehyde + NADP+ + H2O <=> Succinate + NADPH + H+ (R00714, EC 1.2.1.16, 1.2.1.79). Catalysed by succinate-semialdehyde dehydrogenase / glutarate-semialdehyde dehydrogenase: JT25_004495.
  alpha-D-Glucose 6-phosphate <=> D-Glucose 1-phosphate. D-Glucose 1-phosphate <=> alpha-D-Glucose 6-phosphate (R00959, EC 5.4.2.2). Catalysed by phosphoglucomutase: JT25_012065; phosphomannomutase / phosphoglucomutase: JT25_013415.
  Siroheme <=> 12,18-Didecarboxysiroheme. Siroheme <=> 12,18-Didecarboxysiroheme + 2 CO2 (R12000, EC 4.1.1.111). Catalysed by siroheme decarboxylase: JT25_014100, JT25_014105, JT25_014110, JT25_014115.
  L-Arogenate <=> L-Phenylalanine. L-Arogenate <=> L-Phenylalanine + H2O + CO2 (R00691, EC 4.2.1.51). Catalysed by chorismate mutase / prephenate dehydratase: JT25_021215.
  Nitrite <=> Ammonia. Ammonia + 3 NADP+ + 2 H2O <=> Nitrite + 3 NADPH + 3 H+ (R00789, EC 1.7.1.4). Catalysed by nitrite reductase [NAD(P)H] large subunit: JT25_003025, JT25_009020, JT25_021045.
  UDP-N-acetyl-alpha-D-glucosamine <=> UDP-N-acetyl-D-mannosamine (R00420, EC 5.1.3.14). Catalysed by UDP-N-acetylglucosamine 2-epimerase (non-hydrolysing): JT25_005175.
  Hexadecanoic acid <=> Palmitoyl-CoA. ATP + Hexadecanoic acid + CoA <=> AMP + Palmitoyl-CoA + Diphosphate (R01280, EC 6.2.1.3). Catalysed by long-chain-fatty-acid---CoA ligase: JT25_000765, JT25_005000.
  Ubiquinone + NADH + H+ => Ubiquinol + NAD+. Ubiquinone + NADH + H+ + 4 H+ <=> Ubiquinol + NAD+ + 4 H+ (R11945, EC 7.1.1.2). Catalysed by NADH-quinone oxidoreductase subunit L: JT25_016370; NADH-quinone oxidoreductase subunit M: JT25_011810, JT25_011830, JT25_011835.
  D-Ribose 5-phosphate <=> 5-Phospho-alpha-D-ribose 1-diphosphate. ATP + D-Ribose 5-phosphate <=> AMP + 5-Phospho-alpha-D-ribose 1-diphosphate (R01049, EC 2.7.6.1). Catalysed by ribose-phosphate pyrophosphokinase: JT25_014625.
  Thiosulfate <=> Sulfate. Thiosulfate + 5 H2O + 8 Ferricytochrome c <=> 2 Sulfate + 8 Ferrocytochrome c + 10 H+ (R10151). Catalysed by sulfur-oxidizing protein SoxY: JT25_003435, JT25_019580; sulfur-oxidizing protein SoxZ: JT25_019575.
  Hydrogen sulfide <=> Sulfur. Hydrogen sulfide + 2 Ferricytochrome c <=> Sulfur + 2 Ferrocytochrome c + 2 H+ (R09499, EC 1.8.2.3). Catalysed by sulfide dehydrogenase [flavocytochrome c] flavoprotein chain: JT25_000975; cytochrome subunit of sulfide dehydrogenase: JT25_000980.
  2-Oxoadipate <=> Glutaryl-CoA. 2-Oxoadipate + CoA + NAD+ <=> Glutaryl-CoA + CO2 + NADH + H+ (R01933, EC 1.2.1.-). Catalysed by dihydrolipoyl dehydrogenase: JT25_009160; 2-oxoglutarate dehydrogenase E2 component (dihydrolipoamide succinyltransferase): JT25_019445.
  Presqualene diphosphate <=> 4,4'-Diapophytoene. Presqualene diphosphate <=> 4,4'-Diapophytoene + Diphosphate (R09793, EC 2.5.1.96). Catalysed by 4,4'-diapophytoene synthase: JT25_015470.
  4,4'-Diapophytoene <=> 4,4'-Diaponeurosporene. 4,4'-Diapophytoene + 3 FAD <=> 4,4'-Diaponeurosporene + 3 FADH2 (R07653, EC 1.3.8.2). Catalysed by 4,4'-diapophytoene desaturase: JT25_002375.
  6-Deoxy-6-sulfo-D-fructose <=> 6-Deoxy-6-sulfo-D-fructose 1-phosphate. ATP + 6-Deoxy-6-sulfo-D-fructose <=> ADP + 6-Deoxy-6-sulfo-D-fructose 1-phosphate (R10970, EC 2.7.1.184). Catalysed by sulfofructose kinase: JT25_021105.
  Malonyl-[acyl-carrier protein] + Hexadecanoyl-[acp] <=> 3-Oxostearoyl-[acp]. Hexadecanoyl-[acp] + Malonyl-[acyl-carrier protein] <=> 3-Oxostearoyl-[acp] + Acyl-carrier protein + CO2 (R07762, EC 2.3.1.179, 2.3.1.41). Catalysed by 3-oxoacyl-[acyl-carrier-protein] synthase I: JT25_020445, JT25_021875, JT25_021970; 3-oxoacyl-[acyl-carrier-protein] synthase II: JT25_015390, JT25_021890.
  3-Oxostearoyl-[acp] <=> (3R)-3-Hydroxyoctadecanoyl-[acyl-carrier protein]. 3-Oxostearoyl-[acp] + NADPH + H+ <=> (3R)-3-Hydroxyoctadecanoyl-[acyl-carrier protein] + NADP+ (R07763, EC 1.1.1.100). Catalysed by 3-oxoacyl-[acyl-carrier protein] reductase: JT25_008925, fabG, JT25_023550.
  (3R)-3-Hydroxyoctadecanoyl-[acyl-carrier protein] <=> (2E)-Octadecenoyl-[acp]. (3R)-3-Hydroxyoctadecanoyl-[acyl-carrier protein] <=> (2E)-Octadecenoyl-[acp] + H2O (R07764, EC 2.3.1.-, 4.2.1.-). Catalysed by 3-hydroxyacyl-[acyl-carrier-protein] dehydratase: JT25_000960.
  Retinol <=> Retinal. Retinol + NAD+ <=> Retinal + NADH + H+ (R02124, EC 1.1.1.1). Catalysed by alcohol dehydrogenase, propanol-preferring: JT25_008240.
  CoA <=> Acyl-carrier protein. CoA + Apo-[acyl-carrier protein] <=> Adenosine 3',5'-bisphosphate + Acyl-carrier protein (R01625, EC 2.7.8.-). Catalysed by 4'-phosphopantetheinyl transferase: JT25_016090.
  Pantetheine 4'-phosphate <=> Dephospho-CoA. Dephospho-CoA + H2O <=> Pantetheine 4'-phosphate + AMP (R03036, EC 3.6.1.9). Catalysed by nucleoside triphosphate diphosphatase: mazG (JT25_006700).
  Crotonoyl-CoA <=> Butanoyl-CoA. Butanoyl-CoA + NAD+ <=> Crotonoyl-CoA + NADH + H+ (R01171, EC 1.3.1.44). Catalysed by enoyl-[acyl-carrier protein] reductase / trans-2-enoyl-CoA reductase (NAD+): JT25_016235.
  Propanoyl-CoA <=> Propanoyl phosphate. Propanoyl-CoA + Orthophosphate <=> Propanoyl phosphate + CoA (R00921, EC 2.3.1.8). Catalysed by phosphate acetyltransferase: JT25_002080.
  L-Glutamate <=> L-Glutamine. L-Glutamine + H2O <=> L-Glutamate + Ammonia (R00256, EC 6.3.5.5). Catalysed by carbamoyl-phosphate synthase large subunit: carB; carbamoyl-phosphate synthase small subunit: JT25_004775.
  L-Glutamate <=> D-Glutamate (R00260, EC 5.1.1.3). Catalysed by glutamate racemase: JT25_007710.
  2-Oxoglutarate <=> L-Glutamate. 2 L-Glutamate + NADP+ <=> L-Glutamine + 2-Oxoglutarate + NADPH + H+ (R00114, EC 1.4.1.13). Catalysed by glutamate synthase (NADPH) large chain: JT25_019950.
  L-Glutamate <=> (S)-1-Pyrroline-5-carboxylate. (S)-1-Pyrroline-5-carboxylate + NAD+ + 2 H2O <=> L-Glutamate + NADH + H+ (R00707, EC 1.2.1.88). Catalysed by RHH-type transcriptional regulator, proline utilization regulon repressor / proline dehydrogenase / delta 1-pyrroline-5-carboxylate dehydrogenase: JT25_016435.
  (4R)-4-Hydroxy-2-oxoglutarate <=> L-erythro-4-Hydroxyglutamate. L-erythro-4-Hydroxyglutamate + 2-Oxoglutarate <=> (4R)-4-Hydroxy-2-oxoglutarate + L-Glutamate (R05052, EC 2.6.1.1). Catalysed by aspartate aminotransferase: JT25_022170.
  L-erythro-4-Hydroxyglutamate <=> L-1-Pyrroline-3-hydroxy-5-carboxylate. L-1-Pyrroline-3-hydroxy-5-carboxylate + NAD+ + 2 H2O <=> L-erythro-4-Hydroxyglutamate + NADH + H+ (R04444, EC 1.2.1.88). Catalysed by RHH-type transcriptional regulator, proline utilization regulon repressor / proline dehydrogenase / delta 1-pyrroline-5-carboxylate dehydrogenase: JT25_016435.
  L-erythro-4-Hydroxyglutamate <=> L-1-Pyrroline-3-hydroxy-5-carboxylate. L-1-Pyrroline-3-hydroxy-5-carboxylate + NADP+ + 2 H2O <=> L-erythro-4-Hydroxyglutamate + NADPH + H+ (R04445, EC 1.2.1.88). Catalysed by RHH-type transcriptional regulator, proline utilization regulon repressor / proline dehydrogenase / delta 1-pyrroline-5-carboxylate dehydrogenase: JT25_016435.
  L-erythro-4-Hydroxyglutamate <=> L-4-Hydroxyglutamate semialdehyde. L-erythro-4-Hydroxyglutamate + NADH + H+ <=> L-4-Hydroxyglutamate semialdehyde + NAD+ + H2O (R05051, EC 1.2.1.88). Catalysed by RHH-type transcriptional regulator, proline utilization regulon repressor / proline dehydrogenase / delta 1-pyrroline-5-carboxylate dehydrogenase: JT25_016435.
  (4R)-4-Hydroxy-2-oxoglutarate <=> L-erythro-4-Hydroxyglutamate. D-Aspartate + (4R)-4-Hydroxy-2-oxoglutarate <=> Oxaloacetate + L-erythro-4-Hydroxyglutamate (R05053, EC 2.6.1.21). Catalysed by D-alanine transaminase: JT25_005315.
  Glyoxylate <=> Glycolate. Glycolate + Acceptor <=> Glyoxylate + Reduced acceptor (R00476, EC 1.1.99.14). Catalysed by glycolate dehydrogenase iron-sulfur subunit: JT25_015190.
  L-Serine + Glyoxylate <=> Glycine + Hydroxypyruvate. L-Serine + Pyruvate <=> Hydroxypyruvate + L-Alanine (R00585, EC 2.6.1.51). Catalysed by alanine-glyoxylate transaminase / serine-glyoxylate transaminase / serine-pyruvate transaminase: JT25_000160.
  Hydroxypyruvate <=> 2-Hydroxy-3-oxopropanoate (R01394, EC 5.3.1.22). Catalysed by hydroxypyruvate isomerase: JT25_000860.
  Glycine <=> L-Threonine. L-Threonine <=> Glycine + Acetaldehyde (R00751, EC 4.1.2.48). Catalysed by threonine aldolase: JT25_014370.
  alpha-Aminopropiononitrile <=> Alanine. alpha-Aminopropiononitrile + 2 H2O <=> Alanine + Ammonia (R03542, EC 3.5.5.1). Catalysed by nitrilase: JT25_001650.
  gamma-Amino-gamma-cyanobutanoate <=> Glutamate. gamma-Amino-gamma-cyanobutanoate + 2 H2O <=> Glutamate + Ammonia (R01887, EC 3.5.5.1). Catalysed by nitrilase: JT25_001650.
  Acetate <=> Acetyl adenylate. ATP + Acetate <=> Diphosphate + Acetyl adenylate (R00316, EC 6.2.1.1). Catalysed by acetyl-CoA synthetase: JT25_022425.
  Acetyl adenylate <=> Acetyl-CoA. Acetyl adenylate + CoA <=> AMP + Acetyl-CoA (R00236, EC 6.2.1.1). Catalysed by acetyl-CoA synthetase: JT25_022425.
  Acetyl phosphate <=> Acetate. Acetyl phosphate + H2O <=> Acetate + Orthophosphate (R00317, EC 3.6.1.7). Catalysed by acylphosphatase: JT25_007805.
  L-Cysteate <=> 3-Sulfopyruvate. L-Cysteate + 2-Oxoglutarate <=> 3-Sulfopyruvate + L-Glutamate (R02433, EC 2.6.1.1). Catalysed by aspartate aminotransferase: JT25_022170.
  Pyruvate <=> D-Alanine. D-Alanine + 2-Oxoglutarate <=> Pyruvate + D-Glutamate (R01148, EC 2.6.1.21). Catalysed by D-alanine transaminase: JT25_005315.
  D-Alanine <=> D-Alanyl-D-alanine. ATP + 2 D-Alanine <=> ADP + Orthophosphate + D-Alanyl-D-alanine (R01150, EC 6.3.2.4). Catalysed by D-alanine-D-alanine ligase: JT25_012235.

The pathway described above: Metabolic pathways - Methylomonas denitrificans
KEGG pathway mdn01100
